Pathway: Microbial metabolism in diverse environments - Paenibacillus durus (part 2 of 2)
KEGG pathway pdu01120
Organism: Paenibacillus durus (Prokaryotes > Bacteria > Bacilli > Paenibacillus)
The steps and any description are KEGG's general ones. This genome's genes are matched to them by orthology.

## Further reactions
- (S)-3-Hydroxybutanoyl-CoA <=> Acetoacetyl-CoA. (S)-3-Hydroxybutanoyl-CoA + NADP+ <=> Acetoacetyl-CoA + NADPH + H+ (R01976, EC 1.1.1.157). Catalysed by 3-hydroxybutyryl-CoA dehydrogenase: PDUR_17240.
- L-Glutamate <=> L-Glutamine. 2 L-Glutamate + NADP+ <=> L-Glutamine + 2-Oxoglutarate + NADPH + H+ (R00114, EC 1.4.1.13). Catalysed by glutamate synthase (NADPH) large chain: PDUR_06195; glutamate synthase (NADPH) small chain: PDUR_01655, PDUR_15590.
- 2-Oxoglutarate <=> Succinyl-CoA. 2-Oxoglutarate + CoA + NAD+ <=> Succinyl-CoA + CO2 + NADH + H+ (R08549, EC 1.2.1.105). Catalysed by 2-oxoglutarate dehydrogenase E1 component: PDUR_01835; dihydrolipoyl dehydrogenase: PDUR_15605, PDUR_17970, PDUR_22485; 2-oxoglutarate dehydrogenase E2 component (dihydrolipoamide succinyltransferase): PDUR_01830.
- L-Glutamate <=> L-Glutamyl-tRNA(Glu). tRNA(Glu) + L-Glutamate + ATP <=> L-Glutamyl-tRNA(Glu) + Diphosphate + AMP (R05578, EC 6.1.1.17). Catalysed by glutamyl-tRNA synthetase: PDUR_13670.
- L-Glutamyl-tRNA(Glu) <=> (S)-4-Amino-5-oxopentanoate. L-Glutamyl-tRNA(Glu) + NADPH + H+ <=> (S)-4-Amino-5-oxopentanoate + tRNA(Glu) + NADP+ (R04109, EC 1.2.1.70). Catalysed by glutamyl-tRNA reductase: PDUR_20950.
- (S)-4-Amino-5-oxopentanoate <=> 5-Aminolevulinate. 5-Aminolevulinate <=> (S)-4-Amino-5-oxopentanoate (R02272, EC 5.4.3.8). Catalysed by glutamate-1-semialdehyde 2,1-aminomutase: PDUR_03340, PDUR_20910.
- 5-Aminolevulinate <=> Porphobilinogen. 2 5-Aminolevulinate <=> Porphobilinogen + 2 H2O (R00036, EC 4.2.1.24). Catalysed by porphobilinogen synthase: PDUR_20915.
- Porphobilinogen <=> Hydroxymethylbilane. 4 Porphobilinogen + H2O <=> Hydroxymethylbilane + 4 Ammonia (R00084, EC 2.5.1.61). Catalysed by hydroxymethylbilane synthase: PDUR_20935.
- Hydroxymethylbilane <=> Uroporphyrinogen III. Hydroxymethylbilane <=> Uroporphyrinogen III + H2O (R03165, EC 4.2.1.75). Catalysed by uroporphyrinogen-III synthase: PDUR_25690; uroporphyrinogen III methyltransferase / synthase: PDUR_20930.
- Uroporphyrinogen III <=> Precorrin 2. 2 S-Adenosyl-L-methionine + Uroporphyrinogen III <=> 2 S-Adenosyl-L-homocysteine + Precorrin 2 (R03194, EC 2.1.1.107). Catalysed by uroporphyrin-III C-methyltransferase: PDUR_13455; uroporphyrinogen III methyltransferase / synthase: PDUR_20930.
- 3-Phospho-D-glycerate <=> 3-Phosphonooxypyruvate. 3-Phospho-D-glycerate + NAD+ <=> 3-Phosphonooxypyruvate + NADH + H+ (R01513, EC 1.1.1.95). Catalysed by D-3-phosphoglycerate dehydrogenase / 2-oxoglutarate reductase: PDUR_17635.
- D-Glyceraldehyde 3-phosphate <=> 3-Phospho-D-glycerate. D-Glyceraldehyde 3-phosphate + NADP+ + H2O <=> 3-Phospho-D-glycerate + NADPH + H+ (R01058, EC 1.2.1.9). Catalysed by glyceraldehyde-3-phosphate dehydrogenase (NADP+): PDUR_05035.
- Glycerone phosphate <=> Methylglyoxal. Glycerone phosphate <=> Methylglyoxal + Orthophosphate (R01016, EC 4.2.3.3). Catalysed by methylglyoxal synthase: PDUR_17320.
- D-Ribose 5-phosphate <=> 5-Phospho-alpha-D-ribose 1-diphosphate. ATP + D-Ribose 5-phosphate <=> AMP + 5-Phospho-alpha-D-ribose 1-diphosphate (R01049, EC 2.7.6.1). Catalysed by ribose-phosphate pyrophosphokinase: PDUR_00190, PDUR_00835.
- L-Serine <=> O-Acetyl-L-serine. L-Serine + Acetyl-CoA <=> O-Acetyl-L-serine + CoA (R00586, EC 2.3.1.30). Catalysed by serine O-acetyltransferase: PDUR_03285, PDUR_24560.
- Hydrogen sulfide + O-Acetyl-L-serine <=> Acetate + L-Cysteine. O-Acetyl-L-serine + Hydrogen sulfide <=> L-Cysteine + Acetate (R00897, EC 2.5.1.47). Catalysed by cysteine synthase: PDUR_00330, PDUR_07150, PDUR_12155, PDUR_13295.
- L-Serine <=> 5,10-Methylenetetrahydromethanopterin. L-Serine + 5,6,7,8-Tetrahydromethanopterin <=> 5,10-Methylenetetrahydromethanopterin + Glycine + H2O (R09099, EC 2.1.2.1). Catalysed by glycine hydroxymethyltransferase: PDUR_25485.
- 2-Phospho-D-glycerate <=> 3-Phospho-D-glycerate (R01518, EC 5.4.2.11, 5.4.2.12). Catalysed by 2,3-bisphosphoglycerate-dependent phosphoglycerate mutase: PDUR_06755, gpmA (PDUR_21645); 2,3-bisphosphoglycerate-independent phosphoglycerate mutase: PDUR_00935.
- alpha-D-Glucose 6-phosphate <=> beta-D-Fructose 6-phosphate (R02740, EC 5.3.1.9). Catalysed by glucose-6-phosphate isomerase: PDUR_07350.
- 4-Hydroxybenzoate <=> Phenol. 4-Hydroxybenzoate <=> Phenol + CO2 (R01238, EC 4.1.1.61). Catalysed by flavin prenyltransferase: PDUR_17485; 4-hydroxybenzoate decarboxylase subunit C: PDUR_22295.
- D-Gluconic acid <=> 6-Phospho-D-gluconate. ATP + D-Gluconic acid <=> ADP + 6-Phospho-D-gluconate (R01737, EC 2.7.1.12). Catalysed by gluconokinase: PDUR_00765.
- 2-Dehydro-3-deoxy-D-gluconate <=> (4S)-4,6-Dihydroxy-2,5-dioxohexanoate. 2-Dehydro-3-deoxy-D-gluconate + NAD+ <=> (4S)-4,6-Dihydroxy-2,5-dioxohexanoate + NADH + H+ (R01542, EC 1.1.1.127). Catalysed by 2-dehydro-3-deoxy-D-gluconate 5-dehydrogenase: PDUR_11990.
- L-Aspartate 4-semialdehyde <=> (2S,4S)-4-Hydroxy-2,3,4,5-tetrahydrodipicolinate. L-Aspartate 4-semialdehyde + Pyruvate <=> (2S,4S)-4-Hydroxy-2,3,4,5-tetrahydrodipicolinate + H2O (R10147, EC 4.3.3.7). Catalysed by 4-hydroxy-tetrahydrodipicolinate synthase: PDUR_16260, PDUR_23760.
- 5-Hydroxyisourate <=> 5-Hydroxy-2-oxo-4-ureido-2,5-dihydro-1H-imidazole-5-carboxylate. 5-Hydroxyisourate + H2O <=> 5-Hydroxy-2-oxo-4-ureido-2,5-dihydro-1H-imidazole-5-carboxylate (R06601, EC 3.5.2.17). Catalysed by 5-hydroxyisourate hydrolase: PDUR_07945.
- (S)-Allantoin <=> Allantoate. (S)-Allantoin + H2O <=> Allantoate (R02425, EC 3.5.2.5). Catalysed by allantoinase: PDUR_07950, PDUR_08880.
- Ammonia <=> L-Glutamine. ATP + L-Glutamate + Ammonia <=> ADP + Orthophosphate + L-Glutamine (R00253, EC 6.3.1.2). Catalysed by glutamine synthetase: PDUR_09450, PDUR_15750.
- Allantoate <=> (S)-Ureidoglycine. Allantoate + H2O <=> (S)-Ureidoglycine + Ammonia + CO2 (R02423, EC 3.5.3.9). Catalysed by allantoate deiminase: PDUR_07955.
- Urate <=> 5-Hydroxyisourate. Urate + NADH + H+ + Oxygen <=> 5-Hydroxyisourate + NAD+ + H2O (R09514, EC 1.14.13.113). Catalysed by FAD-dependent urate hydroxylase: PDUR_10360.
- Acrylic acid <=> Acrylamide. Acrylic acid + Ammonia <=> Acrylamide + H2O (R05551, EC 3.5.1.4). Catalysed by amidase: PDUR_04030, PDUR_07515, PDUR_07900.
- 3'-Phosphoadenylyl sulfate <=> Adenylyl sulfate. 3'-Phosphoadenylyl sulfate + H2O <=> Adenylyl sulfate + Orthophosphate (R00508, EC 3.1.3.7). Catalysed by bifunctional oligoribonuclease and PAP phosphatase NrnA: PDUR_16315.
- O-Succinyl-L-homoserine + Hydrogen sulfide <=> L-Homocysteine + Succinate (R01288, EC 2.5.1.48). Catalysed by cystathionine gamma-synthase: PDUR_09365.
- Nitrogen <=> Ammonia. 16 ATP + Nitrogen + 8 Reduced ferredoxin + 8 H+ + 16 H2O <=> 16 Orthophosphate + 16 ADP + 8 Oxidized ferredoxin + 2 Ammonia + Hydrogen (R05185, EC 1.18.6.1). Catalysed by nitrogenase molybdenum-iron protein alpha chain: PDUR_05245, PDUR_13305, PDUR_14580, PDUR_15995, PDUR_21160; nitrogenase iron protein NifH: nifH, PDUR_13315, PDUR_23480; nitrogenase molybdenum-iron protein beta chain: PDUR_05240, PDUR_11850, PDUR_13300, PDUR_14575, PDUR_15990, PDUR_21155.
- Thiosulfate <=> Sulfite. Thiosulfate + Cyanide ion <=> Sulfite + Thiocyanate (R01931, EC 2.8.1.1). Catalysed by thiosulfate/3-mercaptopyruvate sulfurtransferase: PDUR_13415.
- Parapyruvate <=> Pyruvate. Parapyruvate <=> 2 Pyruvate (R00008, EC 4.1.3.17). Catalysed by 4-hydroxy-4-methyl-2-oxoglutarate aldolase: PDUR_04085.
- D-Glucose 1-phosphate <=> UDP-glucose. UTP + D-Glucose 1-phosphate <=> Diphosphate + UDP-glucose (R00289, EC 2.7.7.9). Catalysed by UTP--glucose-1-phosphate uridylyltransferase: PDUR_06005, PDUR_24920.
- UDP-glucose <=> UDP-glucuronate. UDP-glucose + H2O + 2 NAD+ <=> UDP-glucuronate + 2 NADH + 2 H+ (R00286, EC 1.1.1.22). Catalysed by UDPglucose 6-dehydrogenase: PDUR_06055.
- 4-Carboxy-4-hydroxy-2-oxoadipate <=> Pyruvate + Oxaloacetate. 4-Carboxy-4-hydroxy-2-oxoadipate <=> Oxaloacetate + Pyruvate (R00350, EC 4.1.3.17). Catalysed by 4-hydroxy-4-methyl-2-oxoglutarate aldolase: PDUR_04085.
- Ethanol <=> Acetaldehyde. Ethanol + NADP+ <=> Acetaldehyde + NADPH + H+ (R00746, EC 1.1.1.2). Catalysed by alcohol dehydrogenase (NADP+): PDUR_02615.
- Ethanol <=> Acetaldehyde. Ethanol + NAD+ <=> Acetaldehyde + NADH + H+ (R00754, EC 1.1.1.1). Catalysed by acetaldehyde dehydrogenase / alcohol dehydrogenase: PDUR_18575; alcohol dehydrogenase: PDUR_13275.
- D-Fructose 1-phosphate <=> Glycerone phosphate. D-Fructose 1-phosphate <=> Glycerone phosphate + D-Glyceraldehyde (R02568, EC 4.1.2.13). Catalysed by fructose-bisphosphate aldolase, class II: PDUR_00610.
- alpha-D-Glucose <=> beta-D-Glucose (R01602, EC 5.1.3.3). Catalysed by aldose 1-epimerase: PDUR_12875, PDUR_22400.
- beta-D-Glucose <=> beta-D-Glucose 6-phosphate. ATP + beta-D-Glucose <=> ADP + beta-D-Glucose 6-phosphate (R01600, EC 2.7.1.2). Catalysed by glucokinase: PDUR_00865.
- alpha-D-Glucose <=> alpha-D-Glucose 6-phosphate. ATP + alpha-D-Glucose <=> ADP + alpha-D-Glucose 6-phosphate (R01786, EC 2.7.1.2). Catalysed by glucokinase: PDUR_00865.
- D-Glucose 1-phosphate <=> alpha-D-Glucose 6-phosphate (R00959, EC 5.4.2.2). Catalysed by phosphoglucomutase: PDUR_25370.
- Butanal <=> Butanoyl-CoA. Butanal + CoA + NAD+ <=> Butanoyl-CoA + NADH + H+ (R01172, EC 1.2.1.10). Catalysed by acetaldehyde dehydrogenase / alcohol dehydrogenase: PDUR_18575.
- Pyridoxamine <=> Pyridoxal. Pyridoxamine + H2O + Oxygen <=> Pyridoxal + Ammonia + Hydrogen peroxide (R01710, EC 1.4.3.5). Catalysed by pyridoxamine 5'-phosphate oxidase: PDUR_10235.
- Pyridoxine <=> Pyridoxal. Pyridoxine + Oxygen <=> Pyridoxal + Hydrogen peroxide (R01711, EC 1.4.3.5). Catalysed by pyridoxamine 5'-phosphate oxidase: PDUR_10235.
- L-Homoserine <=> O-Phospho-L-homoserine. ATP + L-Homoserine <=> ADP + O-Phospho-L-homoserine (R01771, EC 2.7.1.39). Catalysed by homoserine kinase: PDUR_20750.
- O-Phospho-L-homoserine <=> L-Threonine. O-Phospho-L-homoserine + H2O <=> L-Threonine + Orthophosphate (R01466, EC 4.2.3.1). Catalysed by threonine synthase: PDUR_05650.
- L-Homoserine <=> L-Aspartate 4-semialdehyde. L-Homoserine + NAD+ <=> L-Aspartate 4-semialdehyde + NADH + H+ (R01773, EC 1.1.1.3). Catalysed by homoserine dehydrogenase: PDUR_20755.
- L-Homoserine <=> L-Aspartate 4-semialdehyde. L-Homoserine + NADP+ <=> L-Aspartate 4-semialdehyde + NADPH + H+ (R01775, EC 1.1.1.3). Catalysed by homoserine dehydrogenase: PDUR_20755.
- L-Homoserine <=> O-Succinyl-L-homoserine. Succinyl-CoA + L-Homoserine <=> CoA + O-Succinyl-L-homoserine (R01777, EC 2.3.1.46). Catalysed by homoserine O-succinyltransferase/O-acetyltransferase: PDUR_09360.
- (S)-Lactate <=> Pyruvate. (S)-Lactate + NAD+ <=> Pyruvate + NADH + H+ (R00703, EC 1.1.1.27). Catalysed by L-lactate dehydrogenase: ldh (PDUR_01970), PDUR_15255.
- L-Rhamnonate <=> 2-Dehydro-3-deoxy-L-rhamnonate. L-Rhamnonate <=> 2-Dehydro-3-deoxy-L-rhamnonate + H2O (R03774, EC 4.2.1.90). Catalysed by L-rhamnonate dehydratase: PDUR_22850.
- N-Succinyl-LL-2,6-diaminoheptanedioate <=> LL-2,6-Diaminoheptanedioate. N-Succinyl-LL-2,6-diaminoheptanedioate + H2O <=> Succinate + LL-2,6-Diaminoheptanedioate (R02734, EC 3.5.1.18). Catalysed by succinyl-diaminopimelate desuccinylase: PDUR_01445, PDUR_23770.
- LL-2,6-Diaminoheptanedioate <=> meso-2,6-Diaminoheptanedioate (R02735, EC 5.1.1.7). Catalysed by diaminopimelate epimerase: PDUR_12690.
- meso-2,6-Diaminoheptanedioate <=> L-Lysine. meso-2,6-Diaminoheptanedioate <=> L-Lysine + CO2 (R00451, EC 4.1.1.20). Catalysed by diaminopimelate decarboxylase: PDUR_17770.
- 2-Carboxy-2,5-dihydro-5-oxofuran-2-acetate <=> 2-Oxo-2,3-dihydrofuran-5-acetate. 2-Carboxy-2,5-dihydro-5-oxofuran-2-acetate <=> 2-Oxo-2,3-dihydrofuran-5-acetate + CO2 (R03470, EC 4.1.1.44). Catalysed by 4-carboxymuconolactone decarboxylase: PDUR_02625, PDUR_10735, PDUR_19720.
- D-Allose 6-phosphate <=> D-Allulose 6-phosphate (R09030, EC 5.3.1.6). Catalysed by ribose 5-phosphate isomerase B: PDUR_06935.
- O-Phospho-L-serine <=> 3-Phosphonooxypyruvate. O-Phospho-L-serine + 2-Oxoglutarate <=> 3-Phosphonooxypyruvate + L-Glutamate (R04173, EC 2.6.1.52). Catalysed by phosphoserine aminotransferase: PDUR_09455.
- 2,3,4,5-Tetrahydrodipicolinate <=> (2S,4S)-4-Hydroxy-2,3,4,5-tetrahydrodipicolinate. 2,3,4,5-Tetrahydrodipicolinate + NAD+ + H2O <=> (2S,4S)-4-Hydroxy-2,3,4,5-tetrahydrodipicolinate + NADH + H+ (R04198, EC 1.17.1.8). Catalysed by 4-hydroxy-tetrahydrodipicolinate reductase: PDUR_17325.
- 2,3,4,5-Tetrahydrodipicolinate <=> (2S,4S)-4-Hydroxy-2,3,4,5-tetrahydrodipicolinate. 2,3,4,5-Tetrahydrodipicolinate + NADP+ + H2O <=> (2S,4S)-4-Hydroxy-2,3,4,5-tetrahydrodipicolinate + NADPH + H+ (R04199, EC 1.17.1.8). Catalysed by 4-hydroxy-tetrahydrodipicolinate reductase: PDUR_17325.
- N-Succinyl-LL-2,6-diaminoheptanedioate <=> N-Succinyl-2-L-amino-6-oxoheptanedioate. N-Succinyl-LL-2,6-diaminoheptanedioate + 2-Oxoglutarate <=> N-Succinyl-2-L-amino-6-oxoheptanedioate + L-Glutamate (R04475, EC 2.6.1.17). Catalysed by acetylornithine/N-succinyldiaminopimelate aminotransferase: PDUR_25140.
- 1,2-Dichloroethane <=> 2-Chloroethanol. 1,2-Dichloroethane + H2O <=> 2-Chloroethanol + Hydrochloric acid (R05284, EC 3.8.1.5). Catalysed by haloalkane dehalogenase: PDUR_22025.
- Chloroacetaldehyde <=> Chloroacetic acid. Chloroacetaldehyde + NAD+ + H2O <=> Chloroacetic acid + NADH + H+ (R05286, EC 1.2.1.3). Catalysed by aldehyde dehydrogenase (NAD+): PDUR_01820, PDUR_22930.
- Chloroacetic acid <=> Glycolate. Chloroacetic acid + H2O <=> Glycolate + Hydrochloric acid (R05287, EC 3.8.1.2). Catalysed by 2-haloacid dehalogenase: PDUR_05915.
- trans-1,3-Dichloropropene <=> trans-3-Chloro-2-propene-1-ol. trans-1,3-Dichloropropene + H2O <=> trans-3-Chloro-2-propene-1-ol + Hydrochloric acid (R05367, EC 3.8.1.5). Catalysed by haloalkane dehalogenase: PDUR_22025.
- trans-3-Chloro-2-propene-1-ol <=> trans-3-Chloroallyl aldehyde. trans-3-Chloro-2-propene-1-ol + NAD+ <=> trans-3-Chloroallyl aldehyde + NADH + H+ (R05233, EC 1.1.1.1). Catalysed by acetaldehyde dehydrogenase / alcohol dehydrogenase: PDUR_18575; alcohol dehydrogenase: PDUR_13275.
- trans-3-Chloroallyl aldehyde <=> trans-3-Chloroacrylic acid. trans-3-Chloroallyl aldehyde + H2O <=> trans-3-Chloroacrylic acid + 2 H+ (R05237, EC 1.2.1.3). Catalysed by aldehyde dehydrogenase (NAD+): PDUR_01820, PDUR_22930.
- cis-1,3-Dichloropropene <=> cis-3-Chloro-2-propene-1-ol. cis-1,3-Dichloropropene + H2O <=> cis-3-Chloro-2-propene-1-ol + Hydrochloric acid (R05368, EC 3.8.1.5). Catalysed by haloalkane dehalogenase: PDUR_22025.
- cis-3-Chloro-2-propene-1-ol <=> cis-3-Chloroallyl aldehyde. cis-3-Chloro-2-propene-1-ol + NAD+ <=> cis-3-Chloroallyl aldehyde + NADH + H+ (R05234, EC 1.1.1.1). Catalysed by acetaldehyde dehydrogenase / alcohol dehydrogenase: PDUR_18575; alcohol dehydrogenase: PDUR_13275.
- cis-3-Chloroallyl aldehyde <=> cis-3-Chloroacrylic acid. cis-3-Chloroallyl aldehyde + H2O <=> cis-3-Chloroacrylic acid + 2 H+ (R05238, EC 1.2.1.3). Catalysed by aldehyde dehydrogenase (NAD+): PDUR_01820, PDUR_22930.
- 1,3,4,6-Tetrachloro-1,4-cyclohexadiene <=> 2,4,5-Trichloro-2,5-cyclohexadiene-1-ol. 1,3,4,6-Tetrachloro-1,4-cyclohexadiene + H2O <=> 2,4,5-Trichloro-2,5-cyclohexadiene-1-ol + Hydrochloric acid (R05369, EC 3.8.1.5). Catalysed by haloalkane dehalogenase: PDUR_22025.
- 2,4,5-Trichloro-2,5-cyclohexadiene-1-ol <=> 2,5-Dichloro-2,5-cyclohexadiene-1,4-diol. 2,4,5-Trichloro-2,5-cyclohexadiene-1-ol + H2O <=> 2,5-Dichloro-2,5-cyclohexadiene-1,4-diol + Hydrochloric acid (R05370, EC 3.8.1.5). Catalysed by haloalkane dehalogenase: PDUR_22025.
- 1-Hydroxymethylnaphthalene <=> 1-Naphthaldehyde. 1-Hydroxymethylnaphthalene + NAD+ <=> 1-Naphthaldehyde + NADH + H+ (R06917, EC 1.1.1.1). Catalysed by acetaldehyde dehydrogenase / alcohol dehydrogenase: PDUR_18575; alcohol dehydrogenase: PDUR_13275.
- (2-Naphthyl)methanol <=> 2-Naphthaldehyde. (2-Naphthyl)methanol + NAD+ <=> 2-Naphthaldehyde + NADH + H+ (R06927, EC 1.1.1.1). Catalysed by acetaldehyde dehydrogenase / alcohol dehydrogenase: PDUR_18575; alcohol dehydrogenase: PDUR_13275.
- 2-Phenylacetamide <=> Phenylacetic acid. 2-Phenylacetamide + H2O <=> Phenylacetic acid + Ammonia (R02540, EC 3.5.1.4). Catalysed by amidase: PDUR_04030, PDUR_07515, PDUR_07900.
- beta-1,2,3,4,5,6-Hexachlorocyclohexane <=> beta-2,3,4,5,6-Pentachlorocyclohexanol. beta-1,2,3,4,5,6-Hexachlorocyclohexane + H2O <=> beta-2,3,4,5,6-Pentachlorocyclohexanol + Hydrochloric acid (R07669, EC 3.8.1.5). Catalysed by haloalkane dehalogenase: PDUR_22025.
- beta-2,3,4,5,6-Pentachlorocyclohexanol <=> beta-2,3,5,6-Tetrachloro-1,4-cyclohexanediol. beta-2,3,4,5,6-Pentachlorocyclohexanol + H2O <=> beta-2,3,5,6-Tetrachloro-1,4-cyclohexanediol + Hydrochloric acid (R07670, EC 3.8.1.5). Catalysed by haloalkane dehalogenase: PDUR_22025.
- Benzamide <=> Benzoate. Benzamide + H2O <=> Benzoate + Ammonia (R05590, EC 3.5.1.4). Catalysed by amidase: PDUR_04030, PDUR_07515, PDUR_07900.
- 2,4-Diamino-6-nitrotoluene <=> 2,4-Diamino-6-hydroxylaminotoluene (R08034, EC 1.12.99.6, 1.2.7.1, 1.2.7.4). Catalysed by pyruvate ferredoxin oxidoreductase alpha subunit: PDUR_16010; pyruvate ferredoxin oxidoreductase gamma subunit: PDUR_16015; anaerobic carbon-monoxide dehydrogenase catalytic subunit: PDUR_14040; hydrogenase large subunit: PDUR_18930; hydrogenase small subunit: PDUR_18935, PDUR_18940.
- Gallate <=> 1,2,3-Trihydroxybenzene. Gallate <=> 1,2,3-Trihydroxybenzene + CO2 (R03247, EC 4.1.1.59). Catalysed by gallate decarboxylase subunit D: PDUR_15415.
- scyllo-Inositol <=> 2,4,6/3,5-Pentahydroxycyclohexanone. scyllo-Inositol + NADP+ <=> 2,4,6/3,5-Pentahydroxycyclohexanone + NADPH + H+ (R09954, EC 1.1.1.-). Catalysed by scyllo-inositol 2-dehydrogenase (NADP+): PDUR_05655.
- Methanesulfonic acid <=> Sulfite. Methanesulfonic acid + Reduced FMN + Oxygen <=> FMN + Sulfite + H2O + Formaldehyde (R10206, EC 1.14.14.34, 1.14.14.5). Catalysed by FMN reductase: PDUR_02120; alkanesulfonate monooxygenase: PDUR_20230.
- Oxamate <=> Ammonia + Oxalate. Oxamate + H2O <=> Oxalate + Ammonia (R11617, EC 3.5.1.126). Catalysed by oxamate amidohydrolase: PDUR_07895.

## Other genes on the map
- PDUR_17535: ferredoxin [K04755]

## Modules complete in this genome
- Formaldehyde assimilation, ribulose monophosphate pathway (M00345)
- Pentose phosphate pathway (Pentose phosphate cycle) (M00004)
- Pentose phosphate pathway, oxidative phase, glucose-6P => ribulose-5P (M00006)
- Pentose phosphate pathway, non-oxidative phase, fructose-6P => ribose-5P (M00007)
- Phosphate acetyltransferase-acetate kinase pathway, acetyl-CoA => acetate (M00579)
- Pentose phosphate pathway, archaea, fructose-6P => ribose-5P (M00580)
- Nitrogen fixation, nitrogen => ammonia (M00175)
